Cardiolipin Biosynthesis CL(10:0/11:0/a-13:0/i-18:0) (SMP0176168, PW177860)

Organism: Homo sapiens
Category: Metabolic

Reactions among these elements
1. Dihydroxyacetone phosphate + NADH => Glycerol 3-phosphate + NAD; catalyst: Glycerol-3-phosphate dehydrogenase [NAD(+)], cytoplasmic (GPD1)
2. Decanoyl-CoA + Glycerol 3-phosphate => Coenzyme A + LysoPA(10:0/0:0); catalyst: Glycerol-3-phosphate acyltransferase (GPAM), glycerol-3-phosphate acyltransferase

Proteins
Glycerol-3-phosphate dehydrogenase [NAD(+)], cytoplasmic (GPD1, P21695); 1-Acyl-sn-glycerol-3-phosphate acyltransferase epsilon (AGPAT5, Q9NUQ2); Phosphatidate cytidylyltransferase 2 (CDS2, O95674); CDP-diacylglycerol--glycerol-3-phosphate 3-phosphatidyltransferase, mitochondrial (PGS1, Q32NB8); Phosphatidylglycerophosphatase and protein-tyrosine phosphatase 1 (PTPMT1, Q8WUK0); Cardiolipin synthase (CRLS1, Q9UJA2); Glycerol-3-phosphate acyltransferase

Genes in the diagram
GPAM

Metabolites
CDP-DG(a-13:0/i-18:0); Coenzyme A; Cytidine monophosphate; Cytidine triphosphate; Decanoyl-CoA; Dihydroxyacetone phosphate; Glycerol 3-phosphate; Hydrogen Ion; LysoPA(10:0/0:0); NAD; NADH; PG(16:0/16:0); Phosphate; Pyrophosphate; Undecanoyl-CoA; Water

Description
Cardiolipin (CL) is an important component of the inner mitochondrial membrane where it constitutes about 20% of the total lipid composition. It is essential for the optimal function of numerous enzymes that are involved in mitochondrial energy metabolism (Wikipedia). Cardiolipin biosynthesis occurs mainly in the mitochondria, but there also exists an alternative synthesis route for CDP-diacylglycerol that takes place in the endoplasmic reticulum. This second route may supplement this pathway. All membrane-localized enzymes are coloured dark green in the image. First, dihydroxyacetone phosphate (or glycerone phosphate) from glycolysis is used by the cytosolic enzyme glycerol-3-phosphate dehydrogenase [NAD(+)] to synthesize sn-glycerol 3-phosphate. Second, the mitochondrial outer membrane enzyme glycerol-3-phosphate acyltransferase esterifies an acyl-group to the sn-1 position of sn-glycerol 3-phosphate to form 1-acyl-sn-glycerol 3-phosphate (lysophosphatidic acid or LPA). Third, the enzyme 1-acyl-sn-glycerol-3-phosphate acyltransferase converts LPA into phosphatidic acid (PA or 1,2-diacyl-sn-glycerol 3-phosphate) by esterifying an acyl-group to the sn-2 position of the glycerol backbone. PA is then transferred to the inner mitochondrial membrane to continue cardiolipin synthesis. Fourth, magnesium-dependent phosphatidate cytidylyltransferase catalyzes the conversion of PA into CDP-diacylglycerol. Fifth, CDP-diacylglycerol--glycerol-3-phosphate 3-phosphatidyltransferase synthesizes phosphatidylglycerophosphate (PGP). Sixth, phosphatidylglycerophosphatase and protein-tyrosine phosphatase dephosphorylates PGP to form phosphatidylglycerol (PG). Last, cardiolipin synthase catalyzes the synthesis of cardiolipin by transferring a phosphatidyl group from a second CDP-diacylglycerol to PG. It requires a divalent metal cation cofactor.

References
PMID 16678169, PMID 21173190, PMID 22409430, PMID 18238778, PMID 16460752, PMID 24549054, PMID 7772607, PMID 14702039, PMID 17974005